One subsystem of 16bestgem Phytophthora infestans, a genome-scale metabolic model of Phytophthora infestans: 3 reactions and 4 genes.

1. 5alpha-cholest-7-en-3beta-ol, NADH:oxygen 5-oxidoreductase
   lathosterol + 2 a ferrocytochrome b5 + dioxygen + 2 H+ -> 7-dehydrocholesterol + 2 a ferricytochrome b5 + 2 H2O  (cytosol)
   Genes: PITG_21426T0

2. Cholesterol:NADP+ delta7-oxidoreductase
   7-dehydrocholesterol + NADPH + H+ -> cholesterol + NADP+  (cytosol)
   Genes: (PITG_05489T0) or (PITG_13128T0)

3. lanosterol delta24-reductase
   lanosterol + NADPH + H+ -> 24,25-dihydrolanosterol + NADP+  (cytosol)
   Genes: PITG_21333T0

Subsystem: cholesterol biosynthesis II (via 24,25-dihydrolanosterol)